One subsystem of workspaceTestingODEs (franciscozorrilla/Chalmers-iGEM2018), a genome-scale metabolic model of an organism or community that the file does not name: 5 reactions.

1. dihydroxy-acid dehydratase (2,3-dihydroxy-3-methylbutanoate), EC 4.2.1.9
   (R)-2,3-Dihydroxy-3-methylbutanoate → 3-Methyl-2-oxobutanoate + H2O  (c_ere)

2. L-Valine:pyruvate aminotransferase, EC 2.6.1.66
   3-Methyl-2-oxobutanoate + L-Alanine → Pyruvate + L-Valine  (c_ere)

3. 2-aceto-2-hydroxybutanoate synthase, EC 2.2.1.6
   2-Oxobutanoate + Pyruvate → (S)-2-Aceto-2-hydroxybutanoate + CO2  (c_ere)

4. isoleucine transaminase, EC 2.6.1.42
   2-Oxoglutarate + L-Isoleucine ⇌ (S)-3-Methyl-2-oxopentanoate + L-Glutamate  (c_ere)

5. leucine transaminase, EC 2.6.1.42
   2-Oxoglutarate + L-Leucine ⇌ 4-Methyl-2-oxopentanoate + L-Glutamate  (c_ere)

Subsystem: Valine, leucine and isoleucine biosynthesis